Lactobacillus salivarius GJ-24 (Tjmoutinho/Lactobacillus): Reactions with no subsystem (part 1 of 2)
Organism: Ligilactobacillus salivarius
270 reactions and 195 genes.

1. N-Acyl-L-aspartate amidohydrolase, EC 3.5.1.15
   H2O + N-Acyl-L-aspartate <-> L-Aspartate + Carboxylic acid  (cytosol)
   Genes: 1041521_._3_._peg_._477

2. aminopeptidase, EC 3.4.13.18
   H2O + gly-asp-L <-> Glycine + L-Aspartate  (cytosol)
   Genes: 1041521_._3_._peg_._735 or 1041521_._3_._peg_._911

3. Gly-Phe aminopeptidase, EC 3.4.11.2
   H2O + Gly-Phe <-> Glycine + L-Phenylalanine  (cytosol)
   Genes: 1041521_._3_._peg_._735 or 1041521_._3_._peg_._911

4. aminopeptidase, EC 3.4.13.18
   H2O + L-alanylglycine <-> Glycine + L-Alanine  (cytosol)
   Genes: 1041521_._3_._peg_._735 or 1041521_._3_._peg_._911

5. Gly-Try aminopeptidase, EC 3.4.11.2
   H2O + Gly-Tyr <-> Glycine + L-Tyrosine  (cytosol)
   Genes: 1041521_._3_._peg_._735 or 1041521_._3_._peg_._911

6. aminopeptidase, EC 3.4.13.18
   H2O + Gly-Gln <-> Glycine + L-Glutamine  (cytosol)
   Genes: 1041521_._3_._peg_._735 or 1041521_._3_._peg_._911

7. Gly-Cys aminopeptidase, EC 3.4.11.2
   H2O + Gly-Cys <-> Glycine + L-Cysteine  (cytosol)
   Genes: 1041521_._3_._peg_._735 or 1041521_._3_._peg_._911

8. methionyl aminopeptidase
   H2O + gly-glu-L <-> L-Glutamate + Glycine  (cytosol)
   Genes: 1041521_._3_._peg_._735 or 1041521_._3_._peg_._911

9. 10-Formyltetrahydrofolate:L-glutamate ligase (ADP-forming), EC 6.3.2.12, 6.3.2.17
   ATP + L-Glutamate + 10-Formyltetrahydrofolate -> ADP + Phosphate + H+ + 10-Formyl-THF-L-glutamate  (cytosol)
   Genes: 1041521_._3_._peg_._924 and 1041521_._3_._peg_._924

10. methionyl aminopeptidase
   H2O + ala-L-glu-L <-> L-Glutamate + L-Alanine  (cytosol)
   Genes: 1041521_._3_._peg_._735 or 1041521_._3_._peg_._911

11. 4-Hydroxy-L-glutamate:2-oxoglutarate aminotransferase, EC 2.6.1.23
   2-Oxoglutarate + 4-Hydroxy-L-glutamate <-> L-Glutamate + 4-Hydroxy-2-oxoglutarate  (cytosol)
   Genes: 1041521_._3_._peg_._1197 or 1041521_._3_._peg_._489 or 1041521_._3_._peg_._9

12. ATP:L-glutamate 1-phosphotransferase, EC 2.7.2.13
   ATP + L-Glutamate + H+ <-> ADP + L-Glutamyl 1-phosphate  (cytosol)
   Genes: 1041521_._3_._peg_._824

13. GramPositiveBiomass auto biomass
   41.2914 ATP + 0.00793966 NAD + 0.00793966 NADP + 0.00793966 CoA + 0.00793966 FAD + 0.00793966 Pyridoxal phosphate + 0.00793966 S-Adenosyl-L-methionine + 0.261005 L-Glutamate + 0.00793966 Heme + 0.00793966 Mn2+ + 0.409331 Glycine + 0.00793966 Zn2+ + 0.267561 L-Alanine + 0.0424026 GTP + 0.323695 L-Lysine + 0.148326 L-Aspartate + 0.00793966 GSH + 0.00793966 Sulfate + 0.193398 L-Arginine + 0.0261242 CTP + 0.261005 L-Glutamine + 0.216753 L-Serine + 0.00793966 TPP + 0.00793966 Cu2+ + 0.113498 L-Methionine + 0.0282247 UTP + 0.00793966 Ca2+ + 0.0544956 L-Tryptophan + 0.176189 L-Phenylalanine + 41.257 H+ + 0.11104 L-Tyrosine + 0.056954 L-Cysteine + 0.00793966 Tetrahydrofolate + 0.00793966 Cl- + 0.34746 L-Leucine + 0.018003 dATP + 0.00793966 Putrescine + 0.0819482 L-Histidine + 0.161028 L-Proline + 0.148326 L-Asparagine + 0.00793966 Co2+ + 0.307716 L-Valine + 0.186842 L-Threonine + 0.00793966 Calomide + 0.00793966 10-Formyltetrahydrofolate + 0.00793966 K+ + 0.00793966 Riboflavin + 0.00887515 dGTP + 0.00793966 Mg + 0.00793966 Spermidine + 0.270429 L-Isoleucine + 0.00793966 5-Methyltetrahydrofolate + 0.00887515 dCTP + 0.018003 TTP + 0.00793966 Siroheme + 0.00180606 Bactoprenyl diphosphate + 0.00793966 Fe2+ + 0.00793966 fe3 + 0.00180606 tcam + 0.00793966 ACP + 0.00793966 2-Demethylmenaquinone 8 + 0.00793966 Menaquinone 8 + 0.00858713 phosphatidylethanolamine dioctadecanoyl + 0.00858713 Phosphatidylglycerol dioctadecanoyl + 0.00793966 Ubiquinone-8 + 0.00180606 Peptidoglycan polymer (n subunits) + 0.00180606 glycerol teichoic acid (n=45), linked, unsubstituted + 0.00180606 glycerol teichoic acid (n=45), linked, D-ala substituted + 0.00180606 glycerol teichoic acid (n=45), linked, glucose substituted + 0.00858713 Diisoheptadecanoylphosphatidylethanolamine + 0.00858713 Dianteisoheptadecanoylphosphatidylethanolamine + 0.00858713 Diisoheptadecanoylphosphatidylglycerol + 0.00858713 Dianteisoheptadecanoylphosphatidylglycerol + 0.00180606 Stearoyllipoteichoic acid (n=24), linked, unsubstituted + 0.00180606 Isoheptadecanoyllipoteichoic acid (n=24), linked, unsubstituted + 0.00180606 Anteisoheptadecanoyllipoteichoic acid (n=24), linked, unsubstituted + 0.00180606 Stearoyllipoteichoic acid (n=24), linked, glucose substituted + 0.00180606 Isoheptadecanoyllipoteichoic acid (n=24), linked, glucose substituted + 0.00180606 Anteisoheptadecanoyllipoteichoic acid (n=24), linked, glucose substituted + 0.00180606 Stearoyllipoteichoic acid (n=24), linked, N-acetyl-D-glucosamine + 0.00180606 Isoheptadecanoyllipoteichoic acid (n=24), linked, N-acetyl-D-glucosamine + 0.00180606 Anteisoheptadecanoyllipoteichoic acid (n=24), linked, N-acetyl-D-glucosamine + 0.00180606 Stearoyllipoteichoic acid (n=24), linked, D-alanine substituted + 0.00180606 Isoheptadecanoyllipoteichoic acid (n=24), linked, D-alanine substituted + 0.00180606 Anteisoheptadecanoyllipoteichoic acid (n=24), linked, D-alanine substituted + 0.00858713 Stearoylcardiolipin (B. subtilis) + 0.00858713 Isoheptadecanoylcardiolipin (B. subtilis) + 0.00858713 Anteisoheptadecanoylcardiolipin (B. subtilis) + Protein biosynthesis + DNA replication + RNA transcription -> 45.354 H2O + 41.257 ADP + 41.2491 Phosphate + 0.184902 PPi + 0.00793966 Dimethylbenzimidazole + 0.00793966 Cobinamide + Biomass + 0.00793966 apo-ACP + 0.00722423 Peptidoglycan polymer (n-1 subunits)  (cytosol)

14. Peptidoglycan subunit synthesis
   Undecaprenyl-diphospho-N-acetylmuramoyl--N-acetylglucosamine-L-ala-D-glu-meso-2-6-diaminopimeloyl-D-ala-D-ala + Peptidoglycan polymer (n-1 subunits) <-> Bactoprenyl diphosphate + Peptidoglycan polymer (n subunits)  (cytosol)
   Genes: 1041521_._3_._peg_._1038 or 1041521_._3_._peg_._1487

15. Teichoic acid (D-alanine substituted) export, EC 3.6.3.40
   Prenol-45n teichoic acid-alanine substituted + Peptidoglycan polymer (n-1 subunits) -> H+ + Undecaprenylphosphate + glycerol teichoic acid (n=45), linked, D-ala substituted  (cytosol)

16. Teichoic acid (unsubstituted) export, EC 3.6.3.40
   Prenol-45n teichoic acid + Peptidoglycan polymer (n-1 subunits) -> H+ + Undecaprenylphosphate + glycerol teichoic acid (n=45), linked, unsubstituted  (cytosol)

17. Teichoic acid (glucose substituted) export, EC 3.6.3.40
   Prenol-45n teichoic acid-glucose substituted + Peptidoglycan polymer (n-1 subunits) -> H+ + Undecaprenylphosphate + glycerol teichoic acid (n=45), linked, glucose substituted  (cytosol)

18. methionyl aminopeptidase
   H2O + ala-L-Thr-L <-> L-Alanine + L-Threonine  (cytosol)
   Genes: 1041521_._3_._peg_._735 or 1041521_._3_._peg_._911

19. aminopeptidase, EC 3.4.13.18
   H2O + Ala-Gln <-> L-Alanine + L-Glutamine  (cytosol)
   Genes: 1041521_._3_._peg_._735 or 1041521_._3_._peg_._911

20. aminopeptidase, EC 3.4.13.18
   H2O + ala-L-asp-L <-> L-Alanine + L-Aspartate  (cytosol)
   Genes: 1041521_._3_._peg_._735 or 1041521_._3_._peg_._911

21. aminopeptidase, EC 3.4.13.18
   H2O + Ala-His <-> L-Alanine + L-Histidine  (cytosol)
   Genes: 1041521_._3_._peg_._735 or 1041521_._3_._peg_._911

22. methionyl aminopeptidase
   H2O + H+ + met-L-ala-L <-> L-Alanine + L-Methionine  (cytosol)
   Genes: 1041521_._3_._peg_._735 or 1041521_._3_._peg_._911

23. aminopeptidase, EC 3.4.13.18
   H2O + Gly-Met <-> Glycine + L-Methionine  (cytosol)
   Genes: 1041521_._3_._peg_._735 or 1041521_._3_._peg_._911

24. Gly-Leu aminopeptidase, EC 3.4.11.2
   H2O + Gly-Leu <-> Glycine + L-Leucine  (cytosol)
   Genes: 1041521_._3_._peg_._735 or 1041521_._3_._peg_._911

25. Glycodeoxycholate amidohydrolase, EC 3.5.1.24
   H2O + Glycodeoxycholate <-> Glycine + Deoxycholate  (cytosol)
   Genes: 1041521_._3_._peg_._1065 or 1041521_._3_._peg_._694

26. methionyl aminopeptidase
   H2O + gly-asn-L <-> Glycine + L-Asparagine  (cytosol)
   Genes: 1041521_._3_._peg_._735 or 1041521_._3_._peg_._911

27. Taurodeoxycholate amidohydrolase, EC 3.5.1.24
   H2O + Taurodeoxycholate <-> Taurine + Deoxycholate  (cytosol)
   Genes: 1041521_._3_._peg_._1065 or 1041521_._3_._peg_._694

28. thiazole phosphate synthesis
   ATP + L-Tyrosine + L-Cysteine + 1-deoxy-D-xylulose5-phosphate -> H2O + CO2 + PPi + AMP + L-Alanine + 2 H+ + 4-Methyl-5--2-phosphoethyl-thiazole + 4-Hydroxy-benzylalcohol  (cytosol)
   Genes: 1041521_._3_._peg_._1104

29. O-Acylcarnitine acylhydrolase, EC 3.1.1.28
   H2O + O-Acylcarnitine <-> Carboxylic acid + H+ + Carnitine  (cytosol)
   Genes: 1041521_._3_._peg_._847

30. Acyl-CoA hydrolase, EC 3.1.2.18, 3.1.2.19, 3.1.2.20
   H2O + Acyl-CoA <-> CoA + Carboxylic acid + 2 H+  (cytosol)
   Genes: 1041521_._3_._peg_._280

31. rxn07056, EC 3.5.1.1, 3.5.1.12, 3.5.1.19
   H2O + Amide <-> NH3 + Carboxylic acid  (cytosol)
   Genes: 1041521_._3_._peg_._1363 or 1041521_._3_._peg_._1858

32. [Acyl-carrier-protein] acetyltransferase
   CoA + Myristoyl-ACP <-> Myristoyl-CoA + ACP  (cytosol)
   Genes: 1041521_._3_._peg_._1505

33. stearyl-ACP:[acyl-carrier-protein] transferase, EC 2.3.1.3
   CoA + H+ + Octodecanoyl-ACP <-> strcoa + ACP  (cytosol)
   Genes: 1041521_._3_._peg_._1505

34. 13-methyl-tetra-decanoyl-ACP:[acyl-carrier-protein] transferase, EC 2.3.1.0
   CoA + 2 H+ + 13-methyl-tetra-decanoyl-ACP <-> fa3coa + ACP  (cytosol)
   Genes: 1041521_._3_._peg_._1505

35. 2-methylbutanoyl-CoA:[acyl-carrier-protein] transferase, EC 2.3.1.0
   2-Methylbutyryl-CoA + ACP <-> CoA + H+ + 2-methylbutyryl-ACP  (cytosol)
   Genes: 1041521_._3_._peg_._1505

36. 4-methyl-3-oxo-hexanoyl-ACP:malonyl-[acyl-carrier-protein] C-acyltransferase (decarboxylating), EC 2.3.1.0
   Malonyl-acyl-carrierprotein- + 2-methylbutyryl-ACP -> CO2 + ACP + 4-methyl-3-oxo-hexanoyl-ACP  (cytosol)
   Genes: (1041521_._3_._peg_._1507 or 1041521_._3_._peg_._748) and 1041521_._3_._peg_._1503

37. 2-methylpropionyl-CoA:[acyl-carrier-protein] transferase, EC 2.3.1.0
   Isobutyryl-CoA + ACP <-> CoA + H+ + isobutyryl-ACP  (cytosol)
   Genes: 1041521_._3_._peg_._1505

38. 2-methylpropionyl-ACP:malonyl-[acyl-carrier-protein] C-acyltransferase (decarboxylating), EC 2.3.1.0
   Malonyl-acyl-carrierprotein- + isobutyryl-ACP -> CO2 + ACP + 4-methyl-3-oxo-pentanoyl-ACP  (cytosol)
   Genes: (1041521_._3_._peg_._1507 or 1041521_._3_._peg_._748) and 1041521_._3_._peg_._1503

39. 14-methyl-hexa-decanoyl-ACP:[acyl-carrier-protein] transferase, EC 2.3.1.0
   CoA + 2 H+ + 14-methyl-hexa-decanoyl-ACP <-> fa12coa + ACP  (cytosol)
   Genes: 1041521_._3_._peg_._1505

40. anteisoheptadecanoyl-glycerol-3-phosphate O-acyltransferase, EC 2.3.1.15
   Glycerol-3-phosphate + fa12coa -> CoA + 1-anteisoheptadecanoyl-sn-glycerol 3-phosphate  (cytosol)

41. anteisoheptadecanoyl-1-acylglycerol-3-phosphate O-acyltransferase, EC 2.3.1.51
   fa12coa + 1-anteisoheptadecanoyl-sn-glycerol 3-phosphate -> CoA + H+ + 1,2-dianteisoheptadecanoyl-sn-glycerol 3-phosphate  (cytosol)

42. anteisoheptadecanoyl-Diacylglycerol kinase, EC 2.7.1.107
   ATP + 1,2-Dianteisoheptadecanoyl-sn-glycerol <-> ADP + 1,2-dianteisoheptadecanoyl-sn-glycerol 3-phosphate  (cytosol)
   Genes: 1041521_._3_._peg_._1068

43. anteisoheptadecanoyl-phosphatidate cytidylyltransferase, EC 2.7.7.41
   CTP + 1,2-dianteisoheptadecanoyl-sn-glycerol 3-phosphate <-> PPi + H+ + CDP-1,2-dianteisoheptadecanoylglycerol  (cytosol)
   Genes: 1041521_._3_._peg_._1320

44. anteisoheptadecanoyl-CDPdiacylglycerol:sn-glycerol-3-phosphate 3-phosphatidyltransferase, EC 2.7.8.5
   Glycerol-3-phosphate + CDP-1,2-dianteisoheptadecanoylglycerol <-> CMP + Dianteisoheptadecanoylphosphatidylglycerophosphate  (cytosol)
   Genes: 1041521_._3_._peg_._859

45. anteisoheptadecanoyl-Phosphatidylglycerophosphate phosphohydrolase, EC 3.1.3.27
   H2O + Dianteisoheptadecanoylphosphatidylglycerophosphate -> Phosphate + H+ + Dianteisoheptadecanoylphosphatidylglycerol  (cytosol)

46. anteisoheptadecanoyl-cardiolipin synthase
   2 Dianteisoheptadecanoylphosphatidylglycerol -> Glycerol + Anteisoheptadecanoylcardiolipin (B. subtilis)  (cytosol)

47. Glycerophosphodiester phosphodiesterase (Glycerophosphoglycerol), EC 3.1.4.46
   H2O + Glycerophosphoglycerol <-> H+ + Glycerol-3-phosphate + Glycerol  (cytosol)
   Genes: 1041521_._3_._peg_._295 or 1041521_._3_._peg_._384

48. isopentadecanoyl-CDPdiacylglycerol:sn-glycerol-3-phosphate 3-phosphatidyltransferase, EC 2.7.8.5
   Glycerol-3-phosphate + CDP-1,2-diisopentadecanoylglycerol <-> CMP + Diisopentadecanoylphosphatidylglycerophosphate  (cytosol)
   Genes: 1041521_._3_._peg_._859

49. anteisopentadecanoyl-CDPdiacylglycerol:sn-glycerol-3-phosphate 3-phosphatidyltransferase, EC 2.7.8.5
   Glycerol-3-phosphate + CDP-1,2-dianteisopentadecanoylglycerol <-> CMP + Dianteisopentadecanoylphosphatidylglycerophosphate  (cytosol)
   Genes: 1041521_._3_._peg_._859

50. Phosphatidylglycerol synthase (n-C16:0), EC 2.7.8.5
   Glycerol-3-phosphate + CDP-1,2-dihexadecanoylglycerol <-> CMP + Phosphatidylglycerophosphate dihexadecanoyl  (cytosol)
   Genes: 1041521_._3_._peg_._859

51. Phosphatidylglycerol synthase (n-C18:1), EC 2.7.8.5
   Glycerol-3-phosphate + CDP-1,2-dioctadec-11-enoylglycerol <-> CMP + Phosphatidylglycerophosphate dioctadec-11-enoyl  (cytosol)
   Genes: 1041521_._3_._peg_._859

52. isohexadecanoyl-CDPdiacylglycerol:sn-glycerol-3-phosphate 3-phosphatidyltransferase, EC 2.7.8.5
   Glycerol-3-phosphate + CDP-1,2-diisohexadecanoylglycerol <-> CMP + Diisohexadecanoylphosphatidylglycerophosphate  (cytosol)
   Genes: 1041521_._3_._peg_._859

53. glycerol-3-phosphate dehydrogenase (menaquinone-8), EC 1.1.99.5
   Glycerol-3-phosphate + Menaquinone 8 -> Glycerone-phosphate + Menaquinol 8  (cytosol)
   Genes: 1041521_._3_._peg_._132

54. Glycerone phosphate phosphohydrolase (alkaline optimum), EC 3.1.3.1, 3.1.3.2
   H2O + Glycerone-phosphate -> Phosphate + Glycerone  (cytosol)
   Genes: 1041521_._3_._peg_._683

55. Phosphatidylglycerol synthase (n-C18:0), EC 2.7.8.5
   Glycerol-3-phosphate + CDP-1,2-dioctadecanoylglycerol <-> CMP + Phosphatidylglycerophosphate dioctadecanoyl  (cytosol)
   Genes: 1041521_._3_._peg_._859

56. Phosphatidylglycerol synthase (n-C14:1), EC 2.7.8.5
   Glycerol-3-phosphate + CDP-1,2-ditetradec-7-enoylglycerol <-> CMP + Phosphatidylglycerophosphate ditetradec-7-enoyl  (cytosol)
   Genes: 1041521_._3_._peg_._859

57. Phosphatidylglycerol synthase (n-C14:0), EC 2.7.8.5
   Glycerol-3-phosphate + CDP-1,2-ditetradecanoylglycerol <-> CMP + Phosphatidylglycerophosphate ditetradecanoyl  (cytosol)
   Genes: 1041521_._3_._peg_._859

58. isoheptadecanoyl-CDPdiacylglycerol:sn-glycerol-3-phosphate 3-phosphatidyltransferase, EC 2.7.8.5
   Glycerol-3-phosphate + CDP-1,2-diisoheptadecanoylglycerol <-> CMP + Diisoheptadecanoylphosphatidylglycerophosphate  (cytosol)
   Genes: 1041521_._3_._peg_._859

59. isoheptadecanoyl-Phosphatidylglycerophosphate phosphohydrolase, EC 3.1.3.27
   H2O + Diisoheptadecanoylphosphatidylglycerophosphate -> Phosphate + H+ + Diisoheptadecanoylphosphatidylglycerol  (cytosol)

60. isoheptadecanoyl-cardiolipin synthase
   2 Diisoheptadecanoylphosphatidylglycerol -> Glycerol + Isoheptadecanoylcardiolipin (B. subtilis)  (cytosol)

61. isotetradecanoyl-CDPdiacylglycerol:sn-glycerol-3-phosphate 3-phosphatidyltransferase, EC 2.7.8.5
   Glycerol-3-phosphate + CDP-1,2-diisotetradecanoylglycerol <-> CMP + Diisotetradecanoylphosphatidylglycerophosphate  (cytosol)
   Genes: 1041521_._3_._peg_._859

62. Phosphatidylglycerol synthase (n-C12:0), EC 2.7.8.5
   Glycerol-3-phosphate + CDP-1,2-didodecanoylglycerol <-> CMP + Phosphatidylglycerophosphate didodecanoyl  (cytosol)
   Genes: 1041521_._3_._peg_._859

63. Phosphatidylglycerol synthase (n-C16:1), EC 2.7.8.5
   Glycerol-3-phosphate + CDP-1,2-dihexadec-9-enoylglycerol <-> CMP + Phosphatidylglycerophosphate dihexadec-9-enoyl  (cytosol)
   Genes: 1041521_._3_._peg_._859

64. isoheptadecanoyl-glycerol-3-phosphate O-acyltransferase, EC 2.3.1.15
   Glycerol-3-phosphate + fa11coa -> CoA + 1-isoheptadecanoyl-sn-glycerol 3-phosphate  (cytosol)

65. isoheptadecanoyl-1-acylglycerol-3-phosphate O-acyltransferase, EC 2.3.1.51
   fa11coa + 1-isoheptadecanoyl-sn-glycerol 3-phosphate -> CoA + H+ + 1,2-diisoheptadecanoyl-sn-glycerol 3-phosphate  (cytosol)

66. isoheptadecanoyl-Diacylglycerol kinase, EC 2.7.1.107
   ATP + 1,2-Diisoheptadecanoyl-sn-glycerol <-> ADP + 1,2-diisoheptadecanoyl-sn-glycerol 3-phosphate  (cytosol)
   Genes: 1041521_._3_._peg_._1068

67. isoheptadecanoyl-phosphatidate cytidylyltransferase, EC 2.7.7.41
   CTP + 1,2-diisoheptadecanoyl-sn-glycerol 3-phosphate <-> PPi + H+ + CDP-1,2-diisoheptadecanoylglycerol  (cytosol)
   Genes: 1041521_._3_._peg_._1320

68. isoheptadecanoyl-CDPdiacylglycerol-serine O-phosphatidyltransferase, EC 2.7.8.8
   L-Serine + CDP-1,2-diisoheptadecanoylglycerol -> CMP + 2 H+ + Diisoheptadecanoylphosphatidylserine  (cytosol)

69. isoheptadecanoyl-phosphatidylserine decarboxylase, EC 4.1.1.65
   2 H+ + Diisoheptadecanoylphosphatidylserine -> CO2 + Diisoheptadecanoylphosphatidylethanolamine  (cytosol)

70. Lysophospholipase L2 (2-acylglycerophosphotidate, n-C18:0), EC 3.1.1.5
   2 H+ + Glycerol-3-phosphate + ocdca -> H2O + 2-octadecanoyl-sn-glycerol 3-phosphate  (cytosol)

71. Phospholipase A1 (phosphatidate, n-C18:0) (periplasm), EC 3.1.1.32
   H+ + ocdca + 2-octadecanoyl-sn-glycerol 3-phosphate -> H2O + 1,2-dioctadecanoyl-sn-glycerol 3-phosphate  (cytosol)

72. CDP-diacylglycerol synthetase (n-C18:0), EC 2.7.7.41
   CTP + 1,2-dioctadecanoyl-sn-glycerol 3-phosphate <-> PPi + H+ + CDP-1,2-dioctadecanoylglycerol  (cytosol)
   Genes: 1041521_._3_._peg_._1320

73. diacylglycerol kinase (n-C18:0), EC 2.7.1.107
   ATP + 1,2-Diacyl-sn-glycerol dioctadecanoyl <-> ADP + 1,2-dioctadecanoyl-sn-glycerol 3-phosphate  (cytosol)
   Genes: 1041521_._3_._peg_._1068

74. anteisoheptadecanoyl-CDPdiacylglycerol-serine O-phosphatidyltransferase, EC 2.7.8.8
   L-Serine + CDP-1,2-dianteisoheptadecanoylglycerol -> CMP + 2 H+ + Dianteisoheptadecanoylphosphatidylserine  (cytosol)

75. anteisoheptadecanoyl-phosphatidylserine decarboxylase, EC 4.1.1.65
   2 H+ + Dianteisoheptadecanoylphosphatidylserine -> CO2 + Dianteisoheptadecanoylphosphatidylethanolamine  (cytosol)

76. 12-methyl-tetra-decanoyl-ACP:[acyl-carrier-protein] transferase, EC 2.3.1.0
   CoA + 2 H+ + 12-methyl-tetra-decanoyl-ACP <-> fa4coa + ACP  (cytosol)
   Genes: 1041521_._3_._peg_._1505

77. 12-methyl-tridecanoyl-ACP:[acyl-carrier-protein] transferase, EC 2.3.1.0
   CoA + 2 H+ + 12-methyl-tridecanoyl-ACP <-> fa1coa + ACP  (cytosol)
   Genes: 1041521_._3_._peg_._1505

78. 15-methyl-hexa-decanoyl-ACP:[acyl-carrier-protein] transferase, EC 2.3.1.0
   CoA + 2 H+ + 15-methyl-hexa-decanoyl-ACP <-> fa11coa + ACP  (cytosol)
   Genes: 1041521_._3_._peg_._1505

79. 14-methyl-pentadecanoyl-ACP:[acyl-carrier-protein] transferase, EC 2.3.1.0
   CoA + 2 H+ + 14-methyl-pentadecanoyl-ACP <-> fa6coa + ACP  (cytosol)
   Genes: 1041521_._3_._peg_._1505

80. 3-methylbutanoyl-CoA:[acyl-carrier-protein] transferase, EC 2.3.1.0
   Isovaleryl-CoA + ACP <-> CoA + H+ + isovaleryl-ACP  (cytosol)
   Genes: 1041521_._3_._peg_._1505

81. 3-methylbutanoyl-ACP:malonyl-[acyl-carrier-protein] C-acyltransferase (decarboxylating), EC 2.3.1.0
   Malonyl-acyl-carrierprotein- + isovaleryl-ACP -> CO2 + ACP + 5-methyl-3-oxo-hexanoyl-ACP  (cytosol)
   Genes: (1041521_._3_._peg_._1507 or 1041521_._3_._peg_._748) and 1041521_._3_._peg_._1503

82. 5-methyl-3-oxo-hexanoyl-ACP:NADP+ oxidoreductase, EC 1.1.1.0
   NADPH + H+ + 5-methyl-3-oxo-hexanoyl-ACP -> NADP + 5-methyl-3-hydroxy-hexanoyl-ACP  (cytosol)

83. 5-methyl-3-hydroxy-hexanoyl-ACP hydro-lyase, EC 4.2.1.0
   5-methyl-3-hydroxy-hexanoyl-ACP -> H2O + 5-methyl-trans-hex-2-enoyl-ACP  (cytosol)

84. 5-methyl-trans-hex-2-enoyl-ACP:NAD+ oxidoreductase (A-specific), EC 1.3.1.0
   NADH + H+ + 5-methyl-trans-hex-2-enoyl-ACP -> NAD + 5-methyl-hexanoyl-ACP  (cytosol)
   Genes: 1041521_._3_._peg_._1497

85. 5-methyl-hexanoyl-ACP:malonyl-[acyl-carrier-protein] C-acyltransferase (decarboxylating), EC 2.3.1.0
   Malonyl-acyl-carrierprotein- + 5-methyl-hexanoyl-ACP -> CO2 + ACP + 7-methyl-3-oxo-octanoyl-ACP  (cytosol)
   Genes: (1041521_._3_._peg_._1507 or 1041521_._3_._peg_._748) and 1041521_._3_._peg_._1503

86. 7-methyl-3-oxo-octanoyl-ACP:NADP+ oxidoreductase, EC 1.1.1.0
   NADPH + H+ + 7-methyl-3-oxo-octanoyl-ACP -> NADP + 7-methyl-3-hydroxy-octanoyl-ACP  (cytosol)

87. 7-methyl-3-hydroxy-octanoyl-ACP hydro-lyase, EC 4.2.1.0
   7-methyl-3-hydroxy-octanoyl-ACP -> H2O + 7-methyl-trans-oct-2-enoyl-ACP  (cytosol)

88. 7-methyl-trans-oct-2-enoyl-ACP:NAD+ oxidoreductase (A-specific), EC 1.3.1.0
   NADH + H+ + 7-methyl-trans-oct-2-enoyl-ACP -> NAD + 7-methyl-octanoyl-ACP  (cytosol)
   Genes: 1041521_._3_._peg_._1497

89. 7-methyl-octanoyl-ACP:malonyl-[acyl-carrier-protein] C-acyltransferase (decarboxylating), EC 2.3.1.0
   Malonyl-acyl-carrierprotein- + 7-methyl-octanoyl-ACP -> CO2 + ACP + 9-methyl-3-oxo-decanoyl-ACP  (cytosol)
   Genes: (1041521_._3_._peg_._1507 or 1041521_._3_._peg_._748) and 1041521_._3_._peg_._1503

90. 9-methyl-3-oxo-decanoyl-ACP:NADP+ oxidoreductase, EC 1.1.1.0
   NADPH + H+ + 9-methyl-3-oxo-decanoyl-ACP -> NADP + 9-methyl-3-hydroxy-decanoyl-ACP  (cytosol)

91. 9-methyl-3-hydroxy-decanoyl-ACP hydro-lyase, EC 4.2.1.0
   9-methyl-3-hydroxy-decanoyl-ACP -> H2O + 9-methyl-trans-dec-2-enoyl-ACP  (cytosol)

92. 9-methyl-trans-dec-2-enoyl-ACP:NAD+ oxidoreductase (A-specific), EC 1.3.1.0
   NADH + H+ + 9-methyl-trans-dec-2-enoyl-ACP -> NAD + 9-methyl-decanoyl-ACP  (cytosol)
   Genes: 1041521_._3_._peg_._1497

93. 9-methyl-decanoyl-ACP:malonyl-[acyl-carrier-protein] C-acyltransferase (decarboxylating), EC 2.3.1.0
   Malonyl-acyl-carrierprotein- + 9-methyl-decanoyl-ACP -> CO2 + ACP + 11-methyl-3-oxo-dodecanoyl-ACP  (cytosol)
   Genes: (1041521_._3_._peg_._1507 or 1041521_._3_._peg_._748) and 1041521_._3_._peg_._1503

94. 11-methyl-3-oxo-dodecanoyl-ACP:NADP+ oxidoreductase, EC 1.1.1.0
   NADPH + H+ + 11-methyl-3-oxo-dodecanoyl-ACP -> NADP + 11-methyl-3-hydroxy-dodecanoyl-ACP  (cytosol)

95. 11-methyl-3-hydroxy-dodecanoyl-ACP hydro-lyase, EC 4.2.1.0
   11-methyl-3-hydroxy-dodecanoyl-ACP -> H2O + 11-methyl-trans-dodec-2-enoyl-ACP  (cytosol)

96. 11-methyl-trans-dodec-2-enoyl-ACP:NAD+ oxidoreductase (A-specific), EC 1.3.1.0
   NADH + H+ + 11-methyl-trans-dodec-2-enoyl-ACP -> NAD + 11-methyl-dodecanoyl-ACP  (cytosol)
   Genes: 1041521_._3_._peg_._1497

97. 11-methyl-dodecanoyl-ACP:malonyl-[acyl-carrier-protein] C-acyltransferase (decarboxylating), EC 2.3.1.0
   Malonyl-acyl-carrierprotein- + 11-methyl-dodecanoyl-ACP -> CO2 + ACP + 13-methyl-3-oxo-tetra-decanoyl-ACP  (cytosol)
   Genes: (1041521_._3_._peg_._1507 or 1041521_._3_._peg_._748) and 1041521_._3_._peg_._1503

98. 13-methyl-3-oxo-tetra-decanoyl-ACP:NADP+ oxidoreductase, EC 1.1.1.0
   NADPH + H+ + 13-methyl-3-oxo-tetra-decanoyl-ACP -> NADP + 13-methyl-3-hydroxy-tetra-decanoyl-ACP  (cytosol)

99. 13-methyl-3-hydroxy-tetra-decanoyl-ACP hydro-lyase, EC 4.2.1.0
   13-methyl-3-hydroxy-tetra-decanoyl-ACP -> H2O + 13-methyl-trans-tetra-dec-2-enoyl-ACP  (cytosol)

100. 13-methyl-trans-tetra-dec-2-enoyl-ACP:NAD+ oxidoreductase (A-specific), EC 1.3.1.0
   NADH + H+ + 13-methyl-trans-tetra-dec-2-enoyl-ACP -> NAD + 13-methyl-tetra-decanoyl-ACP  (cytosol)
   Genes: 1041521_._3_._peg_._1497

101. 13-methyl-tetra-decanoyl-ACP:malonyl-[acyl-carrier-protein] C-acyltransferase (decarboxylating), EC 2.3.1.0
   Malonyl-acyl-carrierprotein- + 13-methyl-tetra-decanoyl-ACP -> CO2 + ACP + 15-methyl-3-oxo-hexa-decanoyl-ACP  (cytosol)
   Genes: (1041521_._3_._peg_._1507 or 1041521_._3_._peg_._748) and 1041521_._3_._peg_._1503

102. 15-methyl-3-oxo-hexa-decanoyl-ACP:NADP+ oxidoreductase, EC 1.1.1.0
   NADPH + H+ + 15-methyl-3-oxo-hexa-decanoyl-ACP -> NADP + 15-methyl-3-hydroxy-hexa-decanoyl-ACP  (cytosol)

103. 15-methyl-3-hydroxy-hexa-decanoyl-ACP hydro-lyase, EC 4.2.1.0
   15-methyl-3-hydroxy-hexa-decanoyl-ACP -> H2O + 15-methyl-trans-hexa-dec-2-enoyl-ACP  (cytosol)

104. 15-methyl-trans-hexa-dec-2-enoyl-ACP:NAD+ oxidoreductase (A-specific), EC 1.3.1.0
   NADH + H+ + 15-methyl-trans-hexa-dec-2-enoyl-ACP -> NAD + 15-methyl-hexa-decanoyl-ACP  (cytosol)
   Genes: 1041521_._3_._peg_._1497

105. 4-methyl-3-oxo-hexanoyl-ACP:NADP+ oxidoreductase, EC 1.1.1.0
   NADPH + H+ + 4-methyl-3-oxo-hexanoyl-ACP -> NADP + 4-methyl-3-hydroxy-hexanoyl-ACP  (cytosol)

106. 4-methyl-3-hydroxy-hexanoyl-ACP hydro-lyase, EC 4.2.1.0
   4-methyl-3-hydroxy-hexanoyl-ACP -> H2O + 4-methyl-trans-hex-2-enoyl-ACP  (cytosol)

107. 4-methyl-trans-hex-2-enoyl-ACP:NAD+ oxidoreductase (A-specific), EC 1.3.1.0
   NADH + H+ + 4-methyl-trans-hex-2-enoyl-ACP -> NAD + 4-methyl-hexanoyl-ACP  (cytosol)
   Genes: 1041521_._3_._peg_._1497

108. 4-methyl-hexanoyl-ACP:malonyl-[acyl-carrier-protein] C-acyltransferase (decarboxylating), EC 2.3.1.0
   Malonyl-acyl-carrierprotein- + 4-methyl-hexanoyl-ACP -> CO2 + ACP + 6-methyl-3-oxo-octanoyl-ACP  (cytosol)
   Genes: (1041521_._3_._peg_._1507 or 1041521_._3_._peg_._748) and 1041521_._3_._peg_._1503

109. 6-methyl-3-oxo-octanoyl-ACP:NADP+ oxidoreductase, EC 1.1.1.0
   NADPH + H+ + 6-methyl-3-oxo-octanoyl-ACP -> NADP + 6-methyl-3-hydroxy-octanoyl-ACP  (cytosol)

110. 6-methyl-3-hydroxy-octanoyl-ACP hydro-lyase, EC 4.2.1.0
   6-methyl-3-hydroxy-octanoyl-ACP -> H2O + 6-methyl-trans-oct-2-enoyl-ACP  (cytosol)

111. 6-methyl-trans-oct-2-enoyl-ACP:NAD+ oxidoreductase (A-specific), EC 1.3.1.0
   NADH + H+ + 6-methyl-trans-oct-2-enoyl-ACP -> NAD + 6-methyl-octanoyl-ACP  (cytosol)
   Genes: 1041521_._3_._peg_._1497

112. 6-methyl-octanoyl-ACP:malonyl-[acyl-carrier-protein] C-acyltransferase (decarboxylating), EC 2.3.1.0
   Malonyl-acyl-carrierprotein- + 6-methyl-octanoyl-ACP -> CO2 + ACP + 8-methyl-3-oxo-decanoyl-ACP  (cytosol)
   Genes: (1041521_._3_._peg_._1507 or 1041521_._3_._peg_._748) and 1041521_._3_._peg_._1503

113. 8-methyl-3-oxo-decanoyl-ACP:NADP+ oxidoreductase, EC 1.1.1.0
   NADPH + H+ + 8-methyl-3-oxo-decanoyl-ACP -> NADP + 8-methyl-3-hydroxy-decanoyl-ACP  (cytosol)

114. 8-methyl-3-hydroxy-decanoyl-ACP hydro-lyase, EC 4.2.1.0
   8-methyl-3-hydroxy-decanoyl-ACP -> H2O + 8-methyl-trans-dec-2-enoyl-ACP  (cytosol)

115. 8-methyl-trans-dec-2-enoyl-ACP:NAD+ oxidoreductase (A-specific), EC 1.3.1.0
   NADH + H+ + 8-methyl-trans-dec-2-enoyl-ACP -> NAD + 8-methyl-decanoyl-ACP  (cytosol)
   Genes: 1041521_._3_._peg_._1497

116. 8-methyl-decanoyl-ACP:malonyl-[acyl-carrier-protein] C-acyltransferase (decarboxylating), EC 2.3.1.0
   Malonyl-acyl-carrierprotein- + 8-methyl-decanoyl-ACP -> CO2 + ACP + 10-methyl-3-oxo-dodecanoyl-ACP  (cytosol)
   Genes: (1041521_._3_._peg_._1507 or 1041521_._3_._peg_._748) and 1041521_._3_._peg_._1503

117. 10-methyl-3-oxo-dodecanoyl-ACP:NADP+ oxidoreductase, EC 1.1.1.0
   NADPH + H+ + 10-methyl-3-oxo-dodecanoyl-ACP -> NADP + 10-methyl-3-hydroxy-dodecanoyl-ACP  (cytosol)

118. 10-methyl-3-hydroxy-dodecanoyl-ACP hydro-lyase, EC 4.2.1.0
   10-methyl-3-hydroxy-dodecanoyl-ACP -> H2O + 10-methyl-trans-dodec-2-enoyl-ACP  (cytosol)

119. 10-methyl-trans-dodec-2-enoyl-ACP:NAD+ oxidoreductase (A-specific), EC 1.3.1.0
   NADH + H+ + 10-methyl-trans-dodec-2-enoyl-ACP -> NAD + 10-methyl-dodecanoyl-ACP  (cytosol)
   Genes: 1041521_._3_._peg_._1497

120. 10-methyl-dodecanoyl-ACP:malonyl-[acyl-carrier-protein] C-acyltransferase (decarboxylating), EC 2.3.1.0
   Malonyl-acyl-carrierprotein- + 10-methyl-dodecanoyl-ACP -> CO2 + ACP + 12-methyl-3-oxo-tetra-decanoyl-ACP  (cytosol)
   Genes: (1041521_._3_._peg_._1507 or 1041521_._3_._peg_._748) and 1041521_._3_._peg_._1503

121. 12-methyl-3-oxo-tetra-decanoyl-ACP:NADP+ oxidoreductase, EC 1.1.1.0
   NADPH + H+ + 12-methyl-3-oxo-tetra-decanoyl-ACP -> NADP + 12-methyl-3-hydroxy-tetra-decanoyl-ACP  (cytosol)

122. 12-methyl-3-hydroxy-tetra-decanoyl-ACP hydro-lyase, EC 4.2.1.0
   12-methyl-3-hydroxy-tetra-decanoyl-ACP -> H2O + 12-methyl-trans-tetra-dec-2-enoyl-ACP  (cytosol)

123. 12-methyl-trans-tetra-dec-2-enoyl-ACP:NAD+ oxidoreductase (A-specific), EC 1.3.1.0
   NADH + H+ + 12-methyl-trans-tetra-dec-2-enoyl-ACP -> NAD + 12-methyl-tetra-decanoyl-ACP  (cytosol)
   Genes: 1041521_._3_._peg_._1497

124. 12-methyl-tetra-decanoyl-ACP:malonyl-[acyl-carrier-protein] C-acyltransferase (decarboxylating), EC 2.3.1.0
   Malonyl-acyl-carrierprotein- + 12-methyl-tetra-decanoyl-ACP -> CO2 + ACP + 14-methyl-3-oxo-hexa-decanoyl-ACP  (cytosol)
   Genes: (1041521_._3_._peg_._1507 or 1041521_._3_._peg_._748) and 1041521_._3_._peg_._1503

125. 14-methyl-3-oxo-hexa-decanoyl-ACP:NADP+ oxidoreductase, EC 1.1.1.0
   NADPH + H+ + 14-methyl-3-oxo-hexa-decanoyl-ACP -> NADP + 14-methyl-3-hydroxy-hexa-decanoyl-ACP  (cytosol)

126. 14-methyl-3-hydroxy-hexa-decanoyl-ACP hydro-lyase, EC 4.2.1.0
   14-methyl-3-hydroxy-hexa-decanoyl-ACP -> H2O + 14-methyl-trans-hexa-dec-2-enoyl-ACP  (cytosol)

127. 14-methyl-trans-hexa-dec-2-enoyl-ACP:NAD+ oxidoreductase (A-specific), EC 1.3.1.0
   NADH + H+ + 14-methyl-trans-hexa-dec-2-enoyl-ACP -> NAD + 14-methyl-hexa-decanoyl-ACP  (cytosol)
   Genes: 1041521_._3_._peg_._1497

128. DNA replication
   -> DNA replication  (cytosol)
   Genes: (1041521_._3_._peg_._1079 or 1041521_._3_._peg_._1829) and 1041521_._3_._peg_._1031 and 1041521_._3_._peg_._1032 and 1041521_._3_._peg_._1092 and 1041521_._3_._peg_._1093 and 1041521_._3_._peg_._1099 and 1041521_._3_._peg_._1166 and 1041521_._3_._peg_._1204 and 1041521_._3_._peg_._1260 and 1041521_._3_._peg_._1274 and 1041521_._3_._peg_._1452 and 1041521_._3_._peg_._254 and 1041521_._3_._peg_._256 and 1041521_._3_._peg_._257 and 1041521_._3_._peg_._260 and 1041521_._3_._peg_._261 and 1041521_._3_._peg_._650 and 1041521_._3_._peg_._777 and 1041521_._3_._peg_._782

129. O-Succinylbenzoyl-CoA 1,4-dihydroxy-2-naphthoate-lyase, EC 4.1.3.36
   Succinylbenzoyl-CoA <-> CoA + 1-4-Dihydroxy-2-naphthoate  (cytosol)
   Genes: 1041521_._3_._peg_._73

130. ATP:D-ribose-5-phosphate 1-phosphotransferase, EC 2.7.1.18
   ATP + H+ + ribose-5-phosphate <-> ADP + Ribose 1,5-bisphosphate  (cytosol)
   Genes: 1041521_._3_._peg_._1297

131. rxn03463, EC 2.4.99.8
   CMP-N-acetylneuraminate + GT1a <-> CMP + H+ + GQ1  (cytosol)
   Genes: 1041521_._3_._peg_._1348

132. Lactose galactohydrolase, EC 3.2.1.108, 3.2.1.23
   H2O + LACT <-> D-Glucose + Galactose  (cytosol)
   Genes: 1041521_._3_._peg_._1577 or 1041521_._3_._peg_._1577

133. D-glucose aldose-ketose-isomerase, EC 5.3.1.5
   D-Glucose <-> D-Fructose  (cytosol)
   Genes: 1041521_._3_._peg_._1495

134. ATP:D-fructose 6-phosphotransferase, EC 2.7.1.1, 2.7.1.4
   ATP + D-Fructose <-> ADP + H+ + D-fructose-6-phosphate  (cytosol)
   Genes: 1041521_._3_._peg_._526